Chloroalkane and chloroalkene degradation in an organism or community that the file does not name
Subsystem of album_for_community (mishakula-group/Dechloromonas_agitata_GSM), a genome-scale metabolic model of an organism or community that the file does not name. It holds 3 reactions and 6 genes.
The model file names no subsystems; reactions are grouped by the subsystem or pathway that their identifiers have in BiGG, VMH, KEGG or MetaCyc, so a group may be only a fragment of its pathway.

1. trans-3-Chloro-2-propene-1-ol:NAD+ oxidoreductase (rxn14054_c), EC 1.1.1.1
   NAD-c + trans-3-Chloro-2-propene-1-ol-c ⇌ H-e + NADH-c + 3-Chloroallyl-aldehyde-c  (cytosol)
   Genes: Malb_1345 or Malb_1567 or Malb_1011

2. cis-3-Chloro-2-propene-1-ol:NAD+ oxidoreductase (rxn14089_c), EC 1.1.1.1
   NAD-c + cis-3-Chloro-2-propene-1-ol-c ⇌ H-e + NADH-c + cis-3-Chloroallyl-aldehyde-c  (cytosol)
   Genes: Malb_1011 or Malb_1345 or Malb_1567

3. Dichloromethane chloride-lyase (chloride-hydrolysing) (rxn00428_c), EC 4.5.1.3
   H2O-e + Dichloromethane-c ⇌ 2 H-e + 2 Cl-c + Formaldehyde-c  (cytosol)
   Genes: Malb_2570 or Malb_2974 or Malb_1016